One subsystem of Homo sapiens (RyanYip-Kat/scCompass), a genome-scale metabolic model of Homo sapiens: 12 reactions and 17 genes.

1. Se-Adenosylselenohomocysteine hydrolase, EC 3.3.1.1
   H2O + Seahcys c → Adenosine + Selhcys c  (cytosol)
   Genes: AHCYL1 or AHCYL2 or AHCY or AHCYL1

2. Selanocystathionine beta-synthase, EC 4.2.1.22
   Selhcys c + L-Serine → H2O + Selcyst c  (cytosol)
   Genes: CBS

3. Selanocystathionine g-lyase, EC 4.4.1.1
   H2O + Selcyst c → 2-Oxobutanoate + Ammonium + Selenocysteine  (cytosol)
   Genes: CTH or CTH

4. Selenocysteine lyase
   Dithiothreitol + Selenocysteine → L-Alanine + Oxidized dithiothreitol + H+ + Selenide  (cytosol)
   Genes: SCLY

5. Selenophosphate synthase, EC 2.7.9.3
   ATP + H2O + Selenide → AMP + Phosphate + Selenophosphate  (cytosol)
   Genes: SEPHS1 or SEPHS2

6. Selenocysteine lyase
   Pyridoxine 5'-phosphate + Selenocysteine → L-Alanine + H+ + Pyridoxal 5'-phosphate + Selenide  (cytosol)
   Genes: SCLY

7. Se-adenosyl-seleno-L-homocysteine nuclear transport
   Seahcys c [cytosol] ⇌ Seahcys c [nucleus]

8. Selenate adenylyltransferase, EC 2.7.7.4
   ATP + H+ + Selenate → Adsel c + Diphosphate  (cytosol)
   Genes: PAPSS1 or PAPSS2

9. Adenylyl-selenate kinase, EC 2.7.1.25
   Adsel c + ATP → 3padsel c + ADP + H+  (cytosol)
   Genes: PAPSS1 or PAPSS2

10. Selenomethionine adenosyltransferase, EC 2.5.1.6
   ATP + H2O + Selenomethionine → Phosphate + Diphosphate + Se-Adenosylselenomethionine  (cytosol)
   Genes: (MAT2B and MAT2A) or MAT1A or (MAT2B and MAT2A)

11. Se-adenosyl-seleno-L-methionine nuclear transport
   Se-Adenosylselenomethionine [cytosol] ⇌ Se-Adenosylselenomethionine [nucleus]

12. DNA (cytosine-5-)-methyltransferase, nucleus
   DNA + Se-Adenosylselenomethionine → DNA 5-methylcytosine + H+ + Seahcys c  (nucleus)
   Genes: DNMT3A or TRDMT1 or DNMT3A or DNMT3B or DNMT3B or TRDMT1 or DNMT3A or TRDMT1 or TRDMT1 or DNMT3A or TRDMT1 or DNMT3B or DNMT1 or DNMT3B or TRDMT1

Subsystem: Selenoamino acid metabolism